SRR9274595.asm1 (Gibbons-Lab/2021_microbiome_course_data): Reactions with no subsystem
Organism: an organism or community that the file does not name
46 reactions and 29 genes.

1. Aryl alcohol dehydrogenase (AALDH)
   NADH + Phenylacetaldehyde <=> NAD+ + Phenylethyl alcohol  (cytosol)
   Genes: k141_60_162

2. Phosphomethylpyrimidine synthase (AHMMPS2)
   5-amino-1-(5-phospho-D-ribosyl)imidazole + S-Adenosyl-L-methionine => 4-Amino-2-methyl-5-phosphomethylpyrimidine + Carbon monoxide + 5'-Deoxyadenosine + Formate + H+ + L-Methionine  (cytosol)
   Genes: k141_26_145

3. 4-amino-5-hydroxymethyl-2-methylpyrimidine 5-phosphotransferase (ATP) (AHMMPDPT)
   4-Amino-2-methyl-5-phosphomethylpyrimidine + ATP => 2-Methyl-4-amino-5-hydroxymethylpyrimidine diphosphate + ADP + H+  (cytosol)

4. Biomass reaction (Growth)
   0.000223 10-Formyltetrahydrofolate + 0.513689 L-Alanine + 0.000223 S-Adenosyl-L-methionine + 0.295792 L-Arginine + 0.241055 L-Asparagine + 0.241055 L-Aspartate + 54.1248 ATP + 0.005205 Calcium + 0.005205 Chloride + 0.000576 CoA + 0.0001 Co2+ + 0.133508 CTP + 0.000709 Copper + 0.09158 L-Cysteine + 0.026166 DATP + 0.027017 DCTP + 0.027017 DGTP + 0.026166 DTTP + 0.000223 FAD + 0.006715 Fe2+ + 0.007808 Iron (Fe3+) + 0.26316 L-Glutamine + 0.26316 L-Glutamate + 0.612638 Glycine + 0.215096 GTP + 48.6015 H2O + 0.094738 L-Histidine + 0.290529 L-Isoleucine + 0.195193 Potassium + 0.450531 L-Leucine + 0.343161 L-Lysine + 0.153686 L-Methionine + 0.008675 Magnesium + 0.000223 5,10-Methylenetetrahydrofolate + 0.000691 Manganese + 0.0001 Menaquinol 8 + 0.001831 NAD+ + 0.000447 NADP+ + 0.185265 L-Phenylalanine + 0.221055 L-Proline + 0.000223 Pyridoxal 5'-phosphate + 0.000223 Riboflavin C17H20N4O6 + 0.215792 L-Serine + 0.004338 Sulfate + 0.000223 5,6,7,8-Tetrahydrofolate + 0.000223 Thiamine diphosphate + 0.253687 L-Threonine + 0.056843 L-Tryptophan + 0.137896 L-Tyrosine + 0.1 Undecaprenyl-diphospho-N-acetylmuramoyl-(N-acetylglucosamine)-L-ala-D-glu-meso-2,6-diaminopimeloyl-D-ala-D-ala + 0.144104 UTP + 0.423162 L-Valine + 0.000341 Zinc => 53.95 ADP + 53.95 H+ + 53.9457 Phosphate + 0.773903 Diphosphate  (cytosol)

5. Phosphoribosylaminoimidazole carboxylase (AIRCra)
   5-amino-1-(5-phospho-D-ribosyl)imidazole + ATP + CO2 + H2O => 5-Carboxyamino-1-(5-phospho-D-ribosyl)imidazole + ADP + 2 H+ + Phosphate  (cytosol)
   Genes: k141_37_26

6. Phosphoribosylaminoimidazole carboxymutase (AIRCrb)
   5-Carboxyamino-1-(5-phospho-D-ribosyl)imidazole => 5-amino-1-(5-phospho-D-ribosyl)imidazole-4-carboxylate  (cytosol)
   Genes: k141_37_25

7. Anthranilate synthase (NH3) (ANSN)
   Chorismate + Ammonia => Anthranilate + H2O + Pyruvate  (cytosol)
   Genes: k141_11_8 and k141_3_20

8. Pyruvate acetaldehydetransferase (decarboxylating) (ACLSa_1)
   2 H+ + Pyruvate + Thiamine diphosphate => 2-(alpha-Hydroxyethyl)thiamine diphosphate + CO2  (cytosol)
   Genes: k141_61_11 and k141_61_12

9. 2-aceto-2-hydroxybutanoate synthase (ACHBS2)
   2-(alpha-Hydroxyethyl)thiamine diphosphate + 2-Oxobutanoate => (S)-2-Aceto-2-hydroxybutanoate + H+ + Thiamine diphosphate  (cytosol)
   Genes: k141_61_11 and k141_61_12

10. PDC
   2-(alpha-Hydroxyethyl)thiamine diphosphate <=> Acetaldehyde + Thiamine diphosphate  (cytosol)

11. Acetolactate synthase (ACLSb_1)
   2-(alpha-Hydroxyethyl)thiamine diphosphate + Pyruvate => (S)-2-Acetolactate + H+ + Thiamine diphosphate  (cytosol)
   Genes: k141_61_11 and k141_61_12

12. L-asparaginase (ASNN_1)
   L-Asparagine + H2O => L-Aspartate + H+ + Ammonia  (cytosol)
   Genes: k141_37_13

13. L-aspartate oxidase (deaminating; oxaloacetate) (ASPO5_2)
   L-Aspartate + H2O + O2 => Hydrogen peroxide + H+ + Ammonia + Oxaloacetate  (cytosol)
   Genes: k141_51_126

14. Creatinine amidohydrolase (CRTNh), EC 3.5.2.10
   Creatinine + H2O => Creatine cytosol  (cytosol)
   Genes: k141_26_45

15. CTP synthase (NH3) (CTPS1_2)
   ATP + Ammonia + UTP => ADP + CTP + H+ + Phosphate  (cytosol)
   Genes: k141_65_1

16. Cysteine lyase (nadph) (CYSLY3)
   L-Cysteine + H+ + NADPH => L-Alanine + Hydrogen sulfide + NADP+  (cytosol)
   Genes: k141_56_5

17. FGFT
   N2-Formyl-N1-(5-phospho-D-ribosyl)glycinamide + 2 H+ + 5,6,7,8-Tetrahydrofolate => N1-(5-Phospho-D-ribosyl)glycinamide + H2O + 5,10-Methenyltetrahydrofolate  (cytosol)
   Genes: k141_37_51

18. Flavodoxin reductase (NADPH) (FLDR), EC 1.19.1.1
   Flavodoxin (oxidized) - obsolete + H+ + NADPH => Flavodoxin (reduced) - obsolete + NADP+  (cytosol)

19. Aldose 1 epimerase (GALM)
   D-Galactose <=> Alpha D galactose  (cytosol)

20. Galactokinase (GALK2)
   Alpha D galactose + ATP => ADP + Alpha-D-Galactose 1-phosphate + H+  (cytosol)
   Genes: k141_6_6

21. Glutamine synthetase (GLNS_1)
   ATP + L-Glutamate + Ammonia => ADP + L-Glutamine + Phosphate  (cytosol)
   Genes: k141_35_13

22. Glutamyl tRNA synthetase (GLUTRS_2)
   ATP + L-Glutamate + TRNA (Glu) => AMP + L-Glutamyl-tRNA(Glu) + Diphosphate  (cytosol)
   Genes: k141_41_2

23. Glycine oxidase (GOX)
   Glycine + H2O + O2 => Glyoxylate + Hydrogen peroxide + H+ + Ammonia  (cytosol)
   Genes: k141_35_34

24. Glutaredoxin reductase (GRXR), EC 1.8.4.2
   Glutaredoxin (oxidized) + 2 Reduced glutathione => Glutaredoxin (reduced) + Oxidized glutathione  (cytosol)

25. Carboxylic acid dissociation (H2CO3D2)
   H+ + Bicarbonate <=> Carbonic acid  (cytosol)
   Genes: none (spontaneous)

26. Histidinol dehydrogenase (HISTDa_1)
   L-Histidinol + NAD+ => 2 H+ + L-Histidinal + NADH  (cytosol)
   Genes: k141_44_42

27. Histidinal dehydrogenase (HISTDb_1)
   H2O + L-Histidinal + NAD+ => H+ + L-Histidine + NADH  (cytosol)
   Genes: k141_44_42

28. Hydroxymethylbilane synthase (HMBS_1)
   H2O + 4 Porphobilinogen => 4 H+ + Hydroxymethylbilane + 4 Ammonia  (cytosol)

29. 2C-methyl-D-erythritol 2,4 cyclodiphosphate dehydratase (FRDX) (MECDPDH3_syn)
   2-C-methyl-D-erythritol 2,4-cyclodiphosphate + 2 Reduced ferredoxin + H+ => 2 Oxidized ferredoxin + 1-hydroxy-2-methyl-2-(E)-butenyl 4-diphosphate + H2O  (cytosol)
   Genes: k141_26_128

30. NADH peroxidase (NADHPO), EC 1.11.1.1
   Hydrogen peroxide + H+ + NADH => 2 H2O + NAD+  (cytosol)
   Genes: k141_10_7 or k141_21_20 or (k141_10_6 and k141_10_7)

31. NADH oxidase (NOX), EC 1.6.3.1, 1.6.3.3
   H+ + NADH + O2 => Hydrogen peroxide + NAD+  (cytosol)
   Genes: k141_21_20

32. Prenyl transferase (PREN)
   Farnesyl diphosphate + 4 Isopentenyl diphosphate => All-trans-Heptaprenyl diphosphate + 4 Diphosphate  (cytosol)
   Genes: k141_51_75

33. L-threonine deaminase (THRD_L_1)
   L-Threonine => 2-Oxobutanoate + H+ + Ammonia  (cytosol)
   Genes: k141_1_22

34. Tryptophan synthase (TRPS3_1)
   C'-(3-Indolyl)-glycerol 3-phosphate => Glyceraldehyde 3-phosphate + Indole  (cytosol)
   Genes: k141_45_14 and k141_45_15

35. Tryptophan synthase (TRPS2_1)
   Indole + L-Serine <=> H2O + L-Tryptophan  (cytosol)
   Genes: k141_45_14 and k141_45_15

36. Aromatic amino acid aminotransferase phenylalanine (araphe3)
   Indolepyruvate + L-Phenylalanine <=> Phenylpyruvate + L-Tryptophan  (cytosol)
   Genes: k141_10_20

37. Aromatic amino acid aminotransferase phenylalanine (araphe1)
   4-Methyl-2-oxopentanoate + L-Phenylalanine <=> L-Leucine + Phenylpyruvate  (cytosol)
   Genes: k141_10_20

38. Aromatic amino acid aminotransferase tryptophan (aratry1)
   4-Methyl-2-oxopentanoate + L-Tryptophan <=> Indolepyruvate + L-Leucine  (cytosol)
   Genes: k141_10_20

39. Aromatic amino acid aminotransferase tryptophan (aratry2)
   (S)-3-Methyl-2-oxopentanoate + L-Tryptophan <=> L-Isoleucine + Indolepyruvate  (cytosol)
   Genes: k141_10_20

40. Aromatic amino acid aminotransferase phenylalanine (araphe2)
   (S)-3-Methyl-2-oxopentanoate + L-Phenylalanine <=> L-Isoleucine + Phenylpyruvate  (cytosol)
   Genes: k141_10_20

41. Aromatic amino acid aminotransferase tyrosine (aratyr2)
   (S)-3-Methyl-2-oxopentanoate + L-Tyrosine <=> 3-(4-Hydroxyphenyl)pyruvate + L-Isoleucine  (cytosol)
   Genes: k141_10_20

42. Aromatic amino acid aminotransferase tyrosine (aratyr1)
   4-Methyl-2-oxopentanoate + L-Tyrosine <=> 3-(4-Hydroxyphenyl)pyruvate + L-Leucine  (cytosol)
   Genes: k141_10_20

43. Aromatic amino acid aminotransferase tyrosine (aratyr3)
   Phenylpyruvate + L-Tyrosine <=> 3-(4-Hydroxyphenyl)pyruvate + L-Phenylalanine  (cytosol)
   Genes: k141_10_20

44. Aromatic amino acid aminotransferase tyrosine (aratyr4)
   Indolepyruvate + L-Tyrosine <=> 3-(4-Hydroxyphenyl)pyruvate + L-Tryptophan  (cytosol)
   Genes: k141_10_20

45. L-phenylalanine oxidoreductase (decarboxylating) (PHEOR)
   O2 + L-Phenylalanine => CO2 + H2O + 2 Phenylacetamide  (cytosol)

46. Amidase (AMID2_1)
   H2O + 2 Phenylacetamide => H+ + Ammonia + Phenylacetic acid  (cytosol)
   Genes: k141_32_62